Fatty acid biosynthesis in an organism or community that the file does not name
Subsystem of ModelinRefCondition_adn (SystemsBioinformatics/cbmpy), a genome-scale metabolic model of an organism or community that the file does not name. It holds 30 reactions.
The model file names no subsystems; reactions are grouped by the subsystem or pathway that their identifiers have in BiGG, VMH, KEGG or MetaCyc, so a group may be only a fragment of its pathway.

1. stearoyl-CoA desaturase (delta-9 desaturase) (DES_9)
   2 H+ + O2 + Octadecanoyl-ACP (n-C18_0ACP) + 2 Reduced ferredoxin -> 2 H2O + cis-octadec-9-enoyl-[acyl-carrier protein] (n-C18_1) + 2 Oxidized ferredoxin  (cytosol)

2. glycerol-3-phosphate acyltransferase (C18_1) (G3PAT181_9)
   cis-octadec-9-enoyl-[acyl-carrier protein] (n-C18_1) + Glycerol 3-phosphate -> acyl carrier protein + 1-octadec-9-enoyl-sn-glycerol 3-phosphate  (cytosol)

3. 1-octadec-enoyl-sn-glycerol 3-phosphate O-acyltransferase (n-C18_1) (AGPAT181_9)
   1-octadec-9-enoyl-sn-glycerol 3-phosphate + cis-octadec-9-enoyl-[acyl-carrier protein] (n-C18_1) -> acyl carrier protein + 1,2-dioctadec-9-enoyl-sn-glycerol 3-phosphate  (cytosol)

4. CDP-diacylglycerol synthetase (n-C18_1) (DASYN181_9)
   H+ + 1,2-dioctadec-9-enoyl-sn-glycerol 3-phosphate + CTP -> Diphosphate + CDP-1,2-dioctadec-9-enoylglycerol  (cytosol)

5. Phosphatidylglycerol synthase (n-C18_1) (PGSA181_9)
   CDP-1,2-dioctadec-9-enoylglycerol + Glycerol 3-phosphate -> H+ + CMP + Phosphatidylglycerophosphate (dioctadec-9-enoyl, n-C18_1)  (cytosol)

6. phosphatidylglycerol phosphate phosphatase (n-C18_1) (PGPP181_9)
   H2O + Phosphatidylglycerophosphate (dioctadec-9-enoyl, n-C18_1) -> Phosphate + Phosphatidylglycerol (dioctadec-9-enoyl, n-C18_1)  (cytosol)

7. stearoyl-CoA desaturase (delta-12 desaturase) (DES_12)
   2 H+ + O2 + cis-octadec-9-enoyl-[acyl-carrier protein] (n-C18_1) + 2 Reduced ferredoxin -> 2 H2O + linoleoyl-ACP (n-C18_2ACP) + 2 Oxidized ferredoxin  (cytosol)

8. stearoyl-CoA desaturase (delta-6 desaturase) (DES_6B)
   2 H+ + O2 + linoleoyl-ACP (n-C18_2ACP) + 2 Reduced ferredoxin -> 2 H2O + G-linolenoilACP + 2 Oxidized ferredoxin  (cytosol)

9. 1-octadec-enoyl-sn-glycerol 3-phosphate O-acyltransferase (n-C18_3) (AGPAT183_6_9_12)
   1-octadec-6-9-12trienoyl-sn-glycerol 3-phosphate + G-linolenoilACP -> acyl carrier protein + 1,2-dioctadec-6-9-12-trienoyl-sn-glycerol 3-phosphate  (cytosol)

10. CDP-diacylglycerol synthetase (n-C18_3) (DASYN183_6_9_12)
   H+ + 1,2-dioctadec-6-9-12-trienoyl-sn-glycerol 3-phosphate + CTP -> Diphosphate + CDP-1,2-dioctadec-6-9-12-trienoylglycerol  (cytosol)

11. Phosphatidylglycerol synthase (n-C18_3) (PGSA183_6_9_12)
   CDP-1,2-dioctadec-6-9-12-trienoylglycerol + Glycerol 3-phosphate -> H+ + CMP + Phosphatidylglycerophosphate (dioctadec-6-9-12-trienoyl, n-C18_3)  (cytosol)

12. phosphatidylglycerol phosphate phosphatase (n-C18_3) (PGPP183_6_9_12)
   H2O + Phosphatidylglycerophosphate (dioctadec-6-9-12-trienoyl, n-C18_3) -> Phosphate + Phosphatidylglycerol (dioctadec-6-9-12-trienoyl, n-C18_3)  (cytosol)

13. glycerol-3-phosphate acyltransferase (C18_4) (G3PAT184_6_9_12_15)
   G-linolenoilACP + Glycerol 3-phosphate -> acyl carrier protein + 1-octadec-6-9-12trienoyl-sn-glycerol 3-phosphate  (cytosol)

14. 1-octadec-enoyl-sn-glycerol 3-phosphate O-acyltransferase (n-C18_2) (AGPAT182_9_12)
   1-octadec-9-12-dienoyl-sn-glycerol 3-phosphate + linoleoyl-ACP (n-C18_2ACP) -> acyl carrier protein + 1,2-dioctadec-9-12-dienoyl-sn-glycerol 3-phosphate  (cytosol)

15. CDP-diacylglycerol synthetase (n-C18_2) (DASYN182_9_12)
   H+ + 1,2-dioctadec-9-12-dienoyl-sn-glycerol 3-phosphate + CTP -> Diphosphate + CDP-1,2-dioctadec-9-12-dienoylglycerol  (cytosol)

16. Phosphatidylglycerol synthase (n-C18_2) (PGSA182_9_12)
   CDP-1,2-dioctadec-9-12-dienoylglycerol + Glycerol 3-phosphate -> H+ + CMP + Phosphatidylglycerophosphate (dioctadec-9-12-dienoyl, n-C18_2)  (cytosol)

17. phosphatidylglycerol phosphate phosphatase (n-C18_2) (PGPP182_9_12)
   H2O + Phosphatidylglycerophosphate (dioctadec-9-12-dienoyl, n-C18_2) -> Phosphate + Phosphatidylglycerol (dioctadec-9-12-dienoyl, n-C18_2)  (cytosol)

18. stearoyl-CoA desaturase (delta-15 desaturase) (DES_15)
   2 H+ + O2 + linoleoyl-ACP (n-C18_2ACP) + 2 Reduced ferredoxin -> 2 H2O + 2 Oxidized ferredoxin + A-lineloyl-ACP (n-C18_3ACP)  (cytosol)

19. glycerol-3-phosphate acyltransferase (C18_3) (G3PAT183_9_12_15)
   A-lineloyl-ACP (n-C18_3ACP) + Glycerol 3-phosphate -> acyl carrier protein + 1-octadec-9-12-15-trienoyl-sn-glycerol 3-phosphate  (cytosol)

20. 1-octadec-enoyl-sn-glycerol 3-phosphate O-acyltransferase (n-C18_3) (AGPAT183_9_12_15)
   A-lineloyl-ACP (n-C18_3ACP) + 1-octadec-9-12-15-trienoyl-sn-glycerol 3-phosphate -> acyl carrier protein + 1,2-dioctadec-9-12-15-trienoyl-sn-glycerol 3-phosphate  (cytosol)

21. CDP-diacylglycerol synthetase (n-C18_3) (DASYN183_9_12_15)
   H+ + 1,2-dioctadec-9-12-15-trienoyl-sn-glycerol 3-phosphate + CTP -> Diphosphate + CDP-1,2-dioctadec-9-12-15-trienoylglycerol  (cytosol)

22. Phosphatidylglycerol synthase (n-C18_3) (PGSA183_9_12_15)
   CDP-1,2-dioctadec-9-12-15-trienoylglycerol + Glycerol 3-phosphate -> H+ + CMP + Phosphatidylglycerophosphate (dioctadec-9-12-15-trienoyl, n-C18_3)  (cytosol)

23. phosphatidylglycerol phosphate phosphatase (n-C18_3) (PGPP183_9_12_15)
   H2O + Phosphatidylglycerophosphate (dioctadec-9-12-15-trienoyl, n-C18_3) -> Phosphate + Phosphatidylglycerol (dioctadec-9-12-15-trienoyl, n-C18_3)  (cytosol)

24. stearoyl-CoA desaturase (delta-6 desaturase) (DES_6)
   2 H+ + O2 + 2 Reduced ferredoxin + A-lineloyl-ACP (n-C18_3ACP) -> 2 H2O + OctadecatetraenoilACP + 2 Oxidized ferredoxin  (cytosol)

25. glycerol-3-phosphate acyltransferase (C18_3) (G3PAT183_6_9_12)
   OctadecatetraenoilACP + Glycerol 3-phosphate -> acyl carrier protein + 1-octadec-6-9-12-15-tetraenoyl-sn-glycerol 3-phosphate  (cytosol)

26. 1-octadec-enoyl-sn-glycerol 3-phosphate O-acyltransferase (n-C18_4) (AGPAT184_6_9_12_15)
   1-octadec-6-9-12-15-tetraenoyl-sn-glycerol 3-phosphate + OctadecatetraenoilACP -> acyl carrier protein + 1,2-dioctadec-6-9-12-15-tetraenoyl-sn-glycerol 3-phosphate  (cytosol)

27. CDP-diacylglycerol synthetase (n-C18_4) (DASYN184_6_9_12_15)
   H+ + 1,2-dioctadec-6-9-12-15-tetraenoyl-sn-glycerol 3-phosphate + CTP -> Diphosphate + CDP-1,2-dioctadec-6-9-12-15-tetraenoylglycerol  (cytosol)

28. Phosphatidylglycerol synthase (n-C18_4) (PGSA184_6_9_12_15)
   CDP-1,2-dioctadec-6-9-12-15-tetraenoylglycerol + Glycerol 3-phosphate -> H+ + CMP + Phosphatidylglycerophosphate (dioctadec-6-9-12-15-tetraenoyl, n-C18_4)  (cytosol)

29. phosphatidylglycerol phosphate phosphatase (n-C18_4) (PGPP184_6_9_12_15)
   H2O + Phosphatidylglycerophosphate (dioctadec-6-9-12-15-tetraenoyl, n-C18_4) -> Phosphate + Phosphatidylglycerol (dioctadec-6-9-12-15-tetraenoyl, n-C18_4)  (cytosol)

30. glycerol-3-phosphate acyltransferase (C18_2) (G3PAT182_9_12)
   linoleoyl-ACP (n-C18_2ACP) + Glycerol 3-phosphate -> acyl carrier protein + 1-octadec-9-12-dienoyl-sn-glycerol 3-phosphate  (cytosol)